Unassigned in Escherichia coli str. K-12 substr. MG1655
Subsystem of glycanaerobicNO3 (SBRG/MetPath), a genome-scale metabolic model of Escherichia coli str. K-12 substr. MG1655. It holds 27 reactions and 34 genes.

1. Aconitate isomerase (spontaneous), EC 5.3.3.7
   Trans-Aconitate ⇌ Cis-Aconitate  (cytosol)
   Genes: none (spontaneous)

2. Trans-aconitate methyltransferase, EC 2.1.1.144
   Trans-Aconitate + S-Adenosyl-L-methionine → E-3-carboxy-2-pentenedioate 6-methyl ester + S-Adenosyl-L-homocysteine  (cytosol)
   Genes: tam

3. Apolipoprotein N-acyltransferase (phosphatidylethanolamine, periplasm)
   Applipoprotein + Phosphatidylethanolamine (dihexadecanoyl, n-C16:0) → 2-Acyl-sn-glycero-3-phosphoethanolamine (n-C16:0) + Lipoprotein  (periplasm)
   Genes: lnt and lpp

4. Apolipoprotein N-acyltransferase (phosphatidylglycerol, periplasm)
   Applipoprotein + Phosphatidylglycerol (dihexadecanoyl, n-C16:0) → 2-Acyl-sn-glycero-3-phosphoglycerol (n-C16:0) + Lipoprotein  (periplasm)
   Genes: lnt and lpp

5. ATP maintenance requirement, EC 3.6.1.15, 3.6.1.3, 3.6.1.5
   ATP + H2O → ADP + H+ + Phosphate  (cytosol)

6. Catalase, EC 1.11.1.21, 1.11.1.6
   2 Hydrogen peroxide → 2 H2O + O2  (cytosol)
   Genes: katE or katG Closed in the default model.

7. Carbamate kinase, EC 2.7.2.2
   ATP + CO2 + Ammonium ⇌ ADP + Carbamoyl phosphate + 2 H+  (cytosol)
   Genes: ybcF or yahI or yqeA

8. Choline dehydrogenase, EC 1.1.1, 1.1.1.1
   Choline + NAD+ → Betaine aldehyde + H+ + NADH  (cytosol)
   Genes: betA

9. Betaine-aldehyde dehydrogenase, EC 1.2.1.8
   Betaine aldehyde + H2O + NAD+ → Glycine betaine + 2 H+ + NADH  (cytosol)
   Genes: betB

10. Betaine-aldehyde dehydrogenase, EC 1.2.1.8
   Betaine aldehyde + H2O + NADP+ → Glycine betaine + 2 H+ + NADPH  (cytosol)
   Genes: betB

11. Cyanide sulfurtransferase, EC 2.8.1.1
   Hydrogen cyanide + Thiosulfate → H+ + Sulfite + Thiocyanate  (cytosol)
   Genes: glpE

12. DsbA protein reoxidation reaction (aerobic)
   Ubiquinone-8 [cytosol] + Periplasmic protein disulfide isomerase I (reduced) [periplasm] → Ubiquinol-8 [cytosol] + Periplasmic protein disulfide isomerase I (oxidized) [periplasm]
   Genes: dsbA and dsbB

13. DsbA protein reoxidation reaction (anaerobic)
   Menaquinone 8 [cytosol] + Periplasmic protein disulfide isomerase I (reduced) [periplasm] → Menaquinol 8 [cytosol] + Periplasmic protein disulfide isomerase I (oxidized) [periplasm]
   Genes: dsbA and dsbB

14. DsbC:glutathione thiotransferase
   Protein disulfide isomerase II (oxidized) + 2 Reduced glutathione → Protein disulfide isomerase II (reduced) + Oxidized glutathione  (periplasm)
   Genes: dsbC

15. DsbD reductase
   Fused thiol:disulfide interchange protein (oxidized) + Reduced thioredoxin → Fused thiol:disulfide interchange protein (reduced) + Oxidized thioredoxin  (cytosol)
   Genes: (dsbD and trxC) or (dsbD and trxA)

16. DsbG:glutathione thiotransferase
   Periplasmic disulfide isomerase/thiol-disulphide oxidase (oxidized) + 2 Reduced glutathione → Periplasmic disulfide isomerase/thiol-disulphide oxidase (reduced) + Oxidized glutathione  (periplasm)
   Genes: dsbG

17. Flavodoxin reductase (NADPH)
   2 Flavodoxin semi oxidized + NADPH → 2 Flavodoxin reduced + H+ + NADP+  (cytosol)
   Genes: (fldA and fpr) or (fldB and fpr)

18. Glutaredoxin reductase, EC 1.8.4.2
   Glutaredoxin (oxidized) + 2 Reduced glutathione → Glutaredoxin (reduced) + Oxidized glutathione  (cytosol)
   Genes: grxB or grxC or grxD or grxA

19. Glutathione peridoxase, EC 1.11.1.9
   2 Reduced glutathione + Hydrogen peroxide → Oxidized glutathione + 2 H2O  (cytosol)
   Genes: btuE

20. HCO3 equilibration reaction, EC 4.2.1.1
   CO2 + H2O ⇌ H+ + Bicarbonate  (cytosol)
   Genes: can or cynT

21. Oxamate transcarbamoylase, EC 2.1.3.5
   Oxalureate + Phosphate → Carbamoyl phosphate + Oxamate  (cytosol)

22. Phosphonate hydrogenase (periplasm)
   H2O + Phosphonate → H2 + Phosphate  (periplasm)
   Genes: phoA

23. Selenophosphate synthase, EC 2.7.9.3
   ATP + H2O + Selenide → AMP + Phosphate + Selenophosphate  (cytosol)
   Genes: selD

24. Superoxide dismutase, EC 1.15.1.1
   2 H+ + 2 Superoxide anion → Hydrogen peroxide + O2  (cytosol)
   Genes: sodA or sodB Closed in the default model.

25. Superoxide dismutase, EC 1.15.1.1
   2 H+ + 2 Superoxide anion → Hydrogen peroxide + O2  (periplasm)
   Genes: sodC Closed in the default model.

26. Hydrogen peroxide reductase (thioredoxin), EC 1.11.1.15, 1.11.1.16
   Hydrogen peroxide + Reduced thioredoxin → 2 H2O + Oxidized thioredoxin  (cytosol)
   Genes: (bcp and trxA) or (bcp and trxC) or btuE

27. Uricase, EC 1.7.3.3
   2 H2O + O2 + Urate → Allantoin + CO2 + Hydrogen peroxide  (cytosol)

Genes: tam, lnt, lpp, betB, katE, katG, ybcF, yahI, yqeA, betA, glpE, dsbA, dsbB, dsbC, dsbD, trxC, trxA, dsbG, fldA, fpr, fldB, grxB, grxC, grxD, grxA, btuE, can, cynT, phoA, selD, sodA, sodB, sodC, bcp